A KEGG organism pathway
Organism: Microbacterium resistens (Prokaryotes > Bacteria > Actinomycetota > Microbacterium)
Derived from the reference map by orthology, which does not show that the pathway is active here.

## Reaction sequence 1
1) Pyruvate => (S)-2-Acetolactate. (S)-2-Acetolactate + CO2 <=> 2 Pyruvate (R00226, EC 2.2.1.6). Catalysed by acetolactate synthase I/II/III large subunit: K8F61_06595, K8F61_15155; acetolactate synthase I/III small subunit: ilvN (K8F61_06590).
2) (S)-2-Acetolactate <=> 3-Hydroxy-3-methyl-2-oxobutanoic acid (R05071, EC 1.1.1.86). Catalysed by ketol-acid reductoisomerase: ilvC (K8F61_06585).
3) 3-Hydroxy-3-methyl-2-oxobutanoic acid => (R)-2,3-Dihydroxy-3-methylbutanoate. (R)-2,3-Dihydroxy-3-methylbutanoate + NADP+ <=> 3-Hydroxy-3-methyl-2-oxobutanoic acid + NADPH + H+ (R04440, EC 1.1.1.86). Catalysed by ketol-acid reductoisomerase: ilvC.
  Alternative to steps 2-3: (S)-2-Acetolactate => (R)-2,3-Dihydroxy-3-methylbutanoate. (R)-2,3-Dihydroxy-3-methylbutanoate + NADP+ <=> (S)-2-Acetolactate + NADPH + H+ (R04439, EC 1.1.1.86). Catalysed by ketol-acid reductoisomerase: ilvC.
4) (R)-2,3-Dihydroxy-3-methylbutanoate => 3-Methyl-2-oxobutanoic acid. (R)-2,3-Dihydroxy-3-methylbutanoate <=> 3-Methyl-2-oxobutanoic acid + H2O (R04441, EC 4.2.1.9). Catalysed by dihydroxy-acid dehydratase: ilvD (K8F61_06600).
5) 3-Methyl-2-oxobutanoic acid <=> L-Valine. L-Valine + 2-Oxoglutarate <=> 3-Methyl-2-oxobutanoic acid + L-Glutamate (R01214, EC 2.6.1.42). Catalysed by branched-chain amino acid aminotransferase: K8F61_06515.
6) New starting compound: 2-Oxobutanoate => (S)-2-Aceto-2-hydroxybutanoate. Pyruvate + 2-Oxobutanoate <=> (S)-2-Aceto-2-hydroxybutanoate + CO2 (R08648, EC 2.2.1.6). Catalysed by acetolactate synthase I/II/III large subunit: K8F61_06595, K8F61_15155; acetolactate synthase I/III small subunit: ilvN.
7) (S)-2-Aceto-2-hydroxybutanoate <=> (R)-3-Hydroxy-3-methyl-2-oxopentanoate (R05069, EC 1.1.1.86). Catalysed by ketol-acid reductoisomerase: ilvC.
8) (R)-3-Hydroxy-3-methyl-2-oxopentanoate => (R)-2,3-Dihydroxy-3-methylpentanoate. (R)-2,3-Dihydroxy-3-methylpentanoate + NADP+ <=> (R)-3-Hydroxy-3-methyl-2-oxopentanoate + NADPH + H+ (R05068, EC 1.1.1.86). Catalysed by ketol-acid reductoisomerase: ilvC.
9) (R)-2,3-Dihydroxy-3-methylpentanoate => (S)-3-Methyl-2-oxopentanoic acid. (R)-2,3-Dihydroxy-3-methylpentanoate <=> (S)-3-Methyl-2-oxopentanoic acid + H2O (R05070, EC 4.2.1.9). Catalysed by dihydroxy-acid dehydratase: ilvD.
10) (S)-3-Methyl-2-oxopentanoic acid <=> L-Isoleucine. L-Isoleucine + 2-Oxoglutarate <=> (S)-3-Methyl-2-oxopentanoic acid + L-Glutamate (R02199, EC 2.6.1.42). Catalysed by branched-chain amino acid aminotransferase: K8F61_06515.

## Reaction sequence 2
1) Oxaloacetate + Acetyl-CoA => Citrate. Citrate + CoA <=> Acetyl-CoA + H2O + Oxaloacetate (R00351, EC 2.3.3.1, 2.3.3.5). Catalysed by citrate synthase: K8F61_01335, K8F61_04690, K8F61_04695; 2-methylcitrate synthase: K8F61_15695.
2) Citrate => Isocitrate. Citrate <=> cis-Aconitate + H2O (R01325, EC 4.2.1.3). Catalysed by aconitate hydratase A / 2-methylisocitrate dehydratase: K8F61_04700. Then: Isocitrate <=> cis-Aconitate + H2O (R01900, EC 4.2.1.3). Catalysed by aconitate hydratase A / 2-methylisocitrate dehydratase: K8F61_04700. Alternatively: Citrate <=> Isocitrate (R01324, EC 4.2.1.3). Catalysed by aconitate hydratase A / 2-methylisocitrate dehydratase: K8F61_04700.
3) Isocitrate => 2-Oxoglutarate. Isocitrate + NADP+ <=> Oxalosuccinate + NADPH + H+ (R01899, EC 1.1.1.42). Catalysed by isocitrate dehydrogenase: K8F61_08865. Then: Oxalosuccinate <=> 2-Oxoglutarate + CO2 (R00268, EC 1.1.1.42). Catalysed by isocitrate dehydrogenase: K8F61_08865. Alternatively: Isocitrate + NADP+ <=> 2-Oxoglutarate + CO2 + NADPH + H+ (R00267, EC 1.1.1.42). Catalysed by isocitrate dehydrogenase: K8F61_08865.

## Reaction sequence 3
1) L-Glutamate => N-Acetyl-L-glutamate. Acetyl-CoA + L-Glutamate <=> CoA + N-Acetyl-L-glutamate (R00259, EC 2.3.1.1). Catalysed by amino-acid N-acetyltransferase: K8F61_16430; glutamate N-acetyltransferase / amino-acid N-acetyltransferase: argJ (K8F61_01825).
2) N-Acetyl-L-glutamate => N-Acetyl-L-glutamate 5-phosphate. ATP + N-Acetyl-L-glutamate <=> ADP + N-Acetyl-L-glutamate 5-phosphate (R02649, EC 2.7.2.8). Catalysed by acetylglutamate kinase: argB (K8F61_01830).
3) N-Acetyl-L-glutamate 5-phosphate => N-Acetyl-L-glutamate 5-semialdehyde. N-Acetyl-L-glutamate 5-semialdehyde + Orthophosphate + NADP+ <=> N-Acetyl-L-glutamate 5-phosphate + NADPH + H+ (R03443, EC 1.2.1.38). Catalysed by N-acetyl-gamma-glutamyl-phosphate reductase: argC (K8F61_01820).
4) N-Acetyl-L-glutamate 5-semialdehyde => N-Acetylornithine. N-Acetylornithine + 2-Oxoglutarate <=> N-Acetyl-L-glutamate 5-semialdehyde + L-Glutamate (R02283, EC 2.6.1.11). Catalysed by acetylornithine/N-succinyldiaminopimelate aminotransferase: K8F61_01835.
5) N-Acetylornithine => L-Ornithine. N-Acetylornithine + L-Glutamate <=> L-Ornithine + N-Acetyl-L-glutamate (R02282, EC 2.3.1.35). Catalysed by glutamate N-acetyltransferase / amino-acid N-acetyltransferase: argJ.

## Reaction sequence 4
1) 3-Methyl-2-oxobutanoic acid + Acetyl-CoA => alpha-Isopropylmalate. alpha-Isopropylmalate + CoA <=> Acetyl-CoA + 3-Methyl-2-oxobutanoic acid + H2O (R01213, EC 2.3.3.13). Catalysed by 2-isopropylmalate synthase: leuA (K8F61_03495), K8F61_18680.
2) alpha-Isopropylmalate => (2R,3S)-3-Isopropylmalate. alpha-Isopropylmalate <=> 2-Isopropylmaleate + H2O (R03968, EC 4.2.1.33). Catalysed by 3-isopropylmalate/(R)-2-methylmalate dehydratase large subunit: leuC (K8F61_06100); 3-isopropylmalate/(R)-2-methylmalate dehydratase small subunit: leuD (K8F61_06095). Then: (2R,3S)-3-Isopropylmalate <=> 2-Isopropylmaleate + H2O (R04001, EC 4.2.1.33). Catalysed by 3-isopropylmalate/(R)-2-methylmalate dehydratase large subunit: leuC; 3-isopropylmalate/(R)-2-methylmalate dehydratase small subunit: leuD.
3) (2R,3S)-3-Isopropylmalate => 4-Methyl-2-oxopentanoate. (2R,3S)-3-Isopropylmalate + NAD+ <=> (2S)-2-Isopropyl-3-oxosuccinate + NADH + H+ (R04426, EC 1.1.1.85). Catalysed by 3-isopropylmalate dehydrogenase: K8F61_06520. Then: 4-Methyl-2-oxopentanoate + CO2 <=> (2S)-2-Isopropyl-3-oxosuccinate (R01652). Non-enzymatic.

## Reaction sequence 5 (genes listed for only part of it)
1) Pyruvate => (R)-2-Methylmalate. Reaction R07399. No gene is listed for this step.
2) (R)-2-Methylmalate => 2-Methylmaleate. (R)-2-Methylmalate <=> 2-Methylmaleate + H2O (R03896, EC 4.2.1.35). Catalysed by 3-isopropylmalate/(R)-2-methylmalate dehydratase large subunit: leuC; 3-isopropylmalate/(R)-2-methylmalate dehydratase small subunit: leuD.
3) 2-Methylmaleate => D-erythro-3-Methylmalate. 2-Methylmaleate + H2O <=> D-erythro-3-Methylmalate (R03898, EC 4.2.1.35). Catalysed by 3-isopropylmalate/(R)-2-methylmalate dehydratase large subunit: leuC; 3-isopropylmalate/(R)-2-methylmalate dehydratase small subunit: leuD.
4) D-erythro-3-Methylmalate => 2-Oxobutanoate. 2-Oxobutanoate + CO2 + NADH + H+ <=> D-erythro-3-Methylmalate + NAD+ (R00994, EC 1.1.1.85). Catalysed by 3-isopropylmalate dehydrogenase: K8F61_06520.

## Further reactions
  L-Aspartate => 4-Phospho-L-aspartate. ATP + L-Aspartate <=> ADP + 4-Phospho-L-aspartate (R00480, EC 2.7.2.4). Catalysed by aspartate kinase: K8F61_18355.
  4-Phospho-L-aspartate => L-Aspartate 4-semialdehyde. L-Aspartate 4-semialdehyde + Orthophosphate + NADP+ <=> 4-Phospho-L-aspartate + NADPH + H+ (R02291, EC 1.2.1.11). Catalysed by aspartate-semialdehyde dehydrogenase: K8F61_18370.
  2-Oxoglutarate <=> L-Glutamate. L-Alanine + 2-Oxoglutarate <=> Pyruvate + L-Glutamate (R00258, EC 2.6.1.2). Catalysed by alanine-synthesizing transaminase: K8F61_07760.
  Links 2-Oxoglutarate + L-Phenylalanine and L-Glutamate + Phenylpyruvate. L-Phenylalanine + 2-Oxoglutarate <=> Phenylpyruvate + L-Glutamate (R00694, EC 2.6.1.1). Catalysed by aspartate aminotransferase: K8F61_09200.
  Links 2-Oxoglutarate + L-Tyrosine and L-Glutamate + 3-(4-Hydroxyphenyl)pyruvate. L-Tyrosine + 2-Oxoglutarate <=> 3-(4-Hydroxyphenyl)pyruvate + L-Glutamate (R00734, EC 2.6.1.1). Catalysed by aspartate aminotransferase: K8F61_09200.
  2-Oxoglutarate => Succinyl-CoA. 2-Oxoglutarate + CoA + NAD+ <=> Succinyl-CoA + CO2 + NADH + H+ (R08549, EC 1.2.1.105). Catalysed by dihydrolipoyl dehydrogenase: lpdA (K8F61_02360), lpdA (K8F61_04805); multifunctional 2-oxoglutarate metabolism enzyme: K8F61_07675.
  2-Oxoadipate => Glutaryl-CoA. 2-Oxoadipate + CoA + NAD+ <=> Glutaryl-CoA + CO2 + NADH + H+ (R01933, EC 1.2.1.-). Catalysed by dihydrolipoyl dehydrogenase: lpdA.
  2-Oxoadipate <=> L-2-Aminoadipate. L-2-Aminoadipate + 2-Oxoglutarate <=> 2-Oxoadipate + L-Glutamate (R01939, EC 2.6.1.39). Catalysed by 2-aminoadipate transaminase: K8F61_06660.
  Pyruvate => Acetyl-CoA. Pyruvate + CoA + NAD+ <=> Acetyl-CoA + CO2 + NADH + H+ (R00209, EC 1.2.1.104). Catalysed by pyruvate dehydrogenase E1 component: aceE (K8F61_05370), K8F61_09030, aceE (K8F61_18190); dihydrolipoyl dehydrogenase: lpdA; pyruvate dehydrogenase E2 component (dihydrolipoyllysine-residue acetyltransferase): sucB (K8F61_04810).
  3-Methyl-2-oxobutanoic acid => 2-Methylpropanoyl-CoA. 3-Methyl-2-oxobutanoic acid + CoA + NAD+ <=> 2-Methylpropanoyl-CoA + CO2 + NADH + H+ (R01210, EC 1.2.1.25). Catalysed by 2-oxoisovalerate dehydrogenase E1 component subunit alpha: pdhA (K8F61_03885), K8F61_14070; 2-oxoisovalerate dehydrogenase E1 component subunit beta: K8F61_03890, K8F61_14075; dihydrolipoyl dehydrogenase: lpdA; 2-oxoisovalerate dehydrogenase E2 component (dihydrolipoyl transacylase): K8F61_03895, K8F61_14080.
  2-Oxobutanoate <=> (S)-2-Aminobutanoate. (S)-2-Aminobutanoate + 2-Oxoglutarate <=> 2-Oxobutanoate + L-Glutamate (R10991, EC 2.6.1.42). Catalysed by branched-chain amino acid aminotransferase: K8F61_06515.
  (S)-3-Methyl-2-oxopentanoic acid => (S)-2-Methylbutanoyl-CoA. (S)-3-Methyl-2-oxopentanoic acid + CoA + NAD+ <=> (S)-2-Methylbutanoyl-CoA + CO2 + NADH + H+ (R03171, EC 1.2.1.25). Catalysed by 2-oxoisovalerate dehydrogenase E1 component subunit alpha: pdhA, K8F61_14070; 2-oxoisovalerate dehydrogenase E1 component subunit beta: K8F61_03890, K8F61_14075; dihydrolipoyl dehydrogenase: lpdA; 2-oxoisovalerate dehydrogenase E2 component (dihydrolipoyl transacylase): K8F61_03895, K8F61_14080.
  Oxaloacetate <=> L-Aspartate. L-Aspartate + 2-Oxoglutarate <=> Oxaloacetate + L-Glutamate (R00355, EC 2.6.1.1). Catalysed by aspartate aminotransferase: K8F61_09200.
  alpha-Isopropylmalate => (2R,3S)-3-Isopropylmalate. (2R,3S)-3-Isopropylmalate <=> alpha-Isopropylmalate (R10170, EC 4.2.1.33). Catalysed by 3-isopropylmalate/(R)-2-methylmalate dehydratase large subunit: leuC; 3-isopropylmalate/(R)-2-methylmalate dehydratase small subunit: leuD.
  (2R,3S)-3-Isopropylmalate => 4-Methyl-2-oxopentanoate. (2R,3S)-3-Isopropylmalate + NAD+ <=> 4-Methyl-2-oxopentanoate + CO2 + NADH + H+ (R10052, EC 1.1.1.85). Catalysed by 3-isopropylmalate dehydrogenase: K8F61_06520.
  4-Methyl-2-oxopentanoate <=> L-Leucine. L-Leucine + 2-Oxoglutarate <=> 4-Methyl-2-oxopentanoate + L-Glutamate (R01090, EC 2.6.1.42). Catalysed by branched-chain amino acid aminotransferase: K8F61_06515.
  4-Methyl-2-oxopentanoate => 3-Methylbutanoyl-CoA. 4-Methyl-2-oxopentanoate + CoA + NAD+ <=> 3-Methylbutanoyl-CoA + CO2 + NADH + H+ (R01651, EC 1.2.1.25). Catalysed by 2-oxoisovalerate dehydrogenase E1 component subunit alpha: pdhA, K8F61_14070; 2-oxoisovalerate dehydrogenase E1 component subunit beta: K8F61_03890, K8F61_14075; dihydrolipoyl dehydrogenase: lpdA; 2-oxoisovalerate dehydrogenase E2 component (dihydrolipoyl transacylase): K8F61_03895, K8F61_14080.
  L-Alanine <=> Pyruvate. L-Alanine + Glyoxylate <=> Pyruvate + Glycine (R00369, EC 2.6.1.-). Catalysed by 2-aminoadipate transaminase: K8F61_06660.
  2-(2'-Methylthio)ethylmalic acid <=> 3-(2'-Methylthio)ethylmalic acid (R08620, EC 4.2.1.170). Catalysed by 3-isopropylmalate/(R)-2-methylmalate dehydratase large subunit: leuC.
  Links 2-Oxo-5-methylthiopentanoic acid and Homomethionine. 2-Oxo-5-methylthiopentanoic acid + L-Amino acid <=> Homomethionine + 2-Oxo acid (R08622, EC 2.6.1.-). Catalysed by branched-chain amino acid aminotransferase: K8F61_06515.
  2-(3'-Methylthio)propylmalic acid <=> 3-(3'-Methylthio)propylmalic acid (R08624, EC 4.2.1.170). Catalysed by 3-isopropylmalate/(R)-2-methylmalate dehydratase large subunit: leuC.
  Links 2-Oxo-6-methylthiohexanoic acid and Dihomomethionine. 2-Oxo-6-methylthiohexanoic acid + L-Amino acid <=> Dihomomethionine + 2-Oxo acid (R08626, EC 2.6.1.-). Catalysed by branched-chain amino acid aminotransferase: K8F61_06515.
  2-(4'-Methylthio)butylmalic acid <=> 3-(4'-Methylthio)butylmalic acid (R08628, EC 4.2.1.170). Catalysed by 3-isopropylmalate/(R)-2-methylmalate dehydratase large subunit: leuC.
  2-(5'-Methylthio)pentylmalic acid <=> 3-(5'-Methylthio)pentylmalic acid (R08634, EC 4.2.1.170). Catalysed by 3-isopropylmalate/(R)-2-methylmalate dehydratase large subunit: leuC.
  2-(6'-Methylthio)hexylmalic acid <=> 3-(6'-Methylthio)hexylmalic acid (R08641, EC 4.2.1.170). Catalysed by 3-isopropylmalate/(R)-2-methylmalate dehydratase large subunit: leuC.
  2-(7'-Methylthio)heptylmalic acid <=> 3-(7'-Methylthio)heptylmalic acid (R08645, EC 4.2.1.170). Catalysed by 3-isopropylmalate/(R)-2-methylmalate dehydratase large subunit: leuC.

Name of this pathway: 2-Oxocarboxylic acid metabolism - Microbacterium resistens
KEGG pathway mrn01210
Class: Pathway map

## Modules complete in this genome
  Valine/isoleucine biosynthesis, pyruvate => valine / 2-oxobutanoate => isoleucine (M00019)
  Ornithine biosynthesis, glutamate => ornithine (M00028)
  Citrate cycle, first carbon oxidation, oxaloacetate => 2-oxoglutarate (M00010)
  Citrate cycle, second carbon oxidation, 2-oxoglutarate => oxaloacetate (M00011)
  Leucine biosynthesis, 2-oxoisovalerate => 2-oxoisocaproate (M00432)
  Pyruvate oxidation, pyruvate => acetyl-CoA (M00307)
